halo_metacyc_kegg (Halo-GEM): chitin derivatives degradation
Organism: an organism that the file does not name
4 reactions and 4 genes.

1. glucosamine kinase, EC 2.7.1.8
   ATP + GLUM => ADP + D-Glucosamine phosphate + H+  (system)
   Genes: TD01GL001443

2. chitobiose transport;transport of N,N'-diacetyl-chitobiose
   =>
   Genes: TD01GL001073

3. N-acetylglucosamine-6-phosphate deacetylase, EC 3.5.1.25
   N-Acetyl-D-glucosamine 6-phosphate + H2O => acetate + D-Glucosamine phosphate  (system)
   Genes: TD01GL001069

4. N,N'-diacetylchitobiose phosphorylase, EC 2.4.1.280
   Chitobiose + phosphate <=> N-acetyl-alpha-D-glucosamine 1-phosphate + N-Acetyl-D-glucosamine  (system)
   Genes: TD01GL002828